ecModel (SysBioChalmers/EnzymeConstrained_humanModels): Vitamin B6 metabolism
Organism: Homo sapiens
20 reactions and 7 genes.

- H2O + pyridoxal-phosphate => pmet_HMR_4064 in the cytosol. (arm), encoded by SH3BP1 or PHOSPHO2 or ENSG00000213160 or PDXP.
- pmet_HMR_4064 [cytosol] + 0.00018275 prot_Q9Y3L3 [extracellular] => Pi [cytosol] + pyridoxal [cytosol]. (No1), encoded by SH3BP1.
- ATP [cytosol] + pyridoxal [cytosol] + 4.5687e-05 prot_O00764 [extracellular] => ADP [cytosol] + H+ [cytosol] + pyridoxal-phosphate [cytosol]. (No1), encoded by PDXK.
- H2O2 [cytosol] + pyridoxal [cytosol] + 0.0013889 prot_Q9NVS9 [extracellular] => O2 [cytosol] + pyridoxine [cytosol]. (No1), encoded by PNPO.
- ATP [cytosol] + pyridoxine [cytosol] + 4.5687e-05 prot_O00764 [extracellular] => ADP [cytosol] + H+ [cytosol] + pyridoxine-phosphate [cytosol]. (No1), encoded by PDXK.
- O2 [cytosol] + pyridoxine-phosphate [cytosol] + 0.0013889 prot_Q9NVS9 [extracellular] => H2O2 [cytosol] + pyridoxal-phosphate [cytosol]. (No1), encoded by PNPO.
- H2O + pyridoxine-phosphate => pmet_HMR_8725 in the cytosol. (arm), encoded by PHOSPHO2 or PDXP.
- 0.00018275 prot_Q8TCD6 [extracellular] + pmet_HMR_8725 [cytosol] => Pi [cytosol] + pyridoxine [cytosol]. (No1), encoded by PHOSPHO2.
- O2 [cytosol] + pyridoxine [cytosol] + 0.0013889 prot_Q9NVS9 [extracellular] => H2O2 [cytosol] + pyridoxal [cytosol]. (reversible) (No1), encoded by PNPO.
- H2O [cytosol] + O2 [cytosol] + pyridoxal [cytosol] + 9.2593e-06 prot_Q06278 [extracellular] => 4-pyridoxate [cytosol] + H2O2 [cytosol]. (No1), encoded by AOX1.
- 0.00018275 prot_Q96GD0 [extracellular] + pmet_HMR_8725 [cytosol] => Pi [cytosol] + pyridoxine [cytosol]. (No2), encoded by PDXP.
- pmet_HMR_4064 [cytosol] + 0.00018275 prot_Q8TCD6 [extracellular] => Pi [cytosol] + pyridoxal [cytosol]. (No2), encoded by PHOSPHO2.
- pmet_HMR_4064 [cytosol] + 0.00018275 prot_Q8NBE8 [extracellular] => Pi [cytosol] + pyridoxal [cytosol]. (No3), encoded by ENSG00000213160.
- pmet_HMR_4064 [cytosol] + 0.00018275 prot_Q96GD0 [extracellular] => Pi [cytosol] + pyridoxal [cytosol]. (No4), encoded by PDXP.
- ATP [cytosol] + pyridoxamine [cytosol] + 0.0001462 prot_O00764 [extracellular] => ADP [cytosol] + H+ [cytosol] + pyridoxamine-phosphate [cytosol]. (No1), encoded by PDXK.
- H2O [cytosol] + O2 [cytosol] + pyridoxamine-phosphate [cytosol] + 0.0013889 prot_Q9NVS9 [extracellular] => H+ [cytosol] + H2O2 [cytosol] + NH3 [cytosol] + pyridoxal-phosphate [cytosol]. (No1), encoded by PNPO.
- H2O + pyridoxamine-phosphate => pmet_HMR_8724 in the cytosol. (arm), encoded by PHOSPHO2 or PDXP.
- 0.00018275 prot_Q8TCD6 [extracellular] + pmet_HMR_8724 [cytosol] => Pi [cytosol] + pyridoxamine [cytosol]. (No1), encoded by PHOSPHO2.
- H2O [cytosol] + O2 [cytosol] + pyridoxamine [cytosol] + 0.0013889 prot_Q9NVS9 [extracellular] => H+ [cytosol] + H2O2 [cytosol] + NH3 [cytosol] + pyridoxal [cytosol]. (No1), encoded by PNPO.
- 0.00018275 prot_Q96GD0 [extracellular] + pmet_HMR_8724 [cytosol] => Pi [cytosol] + pyridoxamine [cytosol]. (No2), encoded by PDXP.